One subsystem of AGORA2 Yersinia enterocolitica subsp palearctica Y11, a genome-scale metabolic model of Yersinia enterocolitica subsp palearctica Y11, version 2.01: 10 reactions and 14 genes.

1. N-acetylglutamate synthase, EC 2.3.1.1
   Acetyl-CoA + L-glutamate => N-acetyl-L-glutamate(2-) + CoA + H+  (cytosol)
   Genes: 930944.6.4057_1.peg
   MetaNetX MNXR30582

2. Acetylornithine deacetylase, reversible, EC 3.5.1.14, 3.5.1.16
   N(2)-acetyl-L-ornithine + H2O <=> Acetate + Ornithine  (cytosol)
   Genes: 930944.6.1217_10.peg or 930944.6.3239_8.peg or 930944.6.3240_8.peg
   MetaNetX MNXR30607

3. L Citrulline N5 carbamoyldihydrolase
   L-citrulline + H2O + 2 H+ <=> CO2 + Ammonium + Ornithine  (cytosol)
   Genes: WP_005157173.1 or Y11_RS11120
   MetaNetX MNXR93673

4. Glycine Amidinotransferase, Cytosolic, EC 2.1.4.1
   L-arginine + Glycine <=> guanidinoacetic acid + Ornithine  (cytosol)
   Genes: fsa or tal or tal
   MetaNetX MNXR100312

5. ornithine carbamoyltransferase, EC 2.1.3.3
   Carbamoyl phosphate + Ornithine <=> L-citrulline + H+ + phosphate  (cytosol)
   Genes: 930944.6.3710_21.peg
   MetaNetX MNXR51003

6. Ornithine Decarboxylase, EC 4.1.1.17
   H+ + Ornithine => CO2 + Putrescine  (cytosol)
   Genes: (speF or speF or speF or speF) or (lysA or lysA)
   Rhea 22967; KEGG R00670; MetaNetX MNXR102209

7. Spermidine Synthase, EC 2.5.1.16
   S-Adenosylmethioninamine + Putrescine => 5-Methylthioadenosine + H+ + Spermidine  (cytosol)
   Genes: speE or speE
   KEGG R01920; MetaNetX MNXR95860

8. N-acetyl-g-glutamyl-phosphate reductase, EC 1.2.1.38
   2-acetamido-5-oxopentanoate + NADP+ + phosphate <=> N-acetyl-L-gamma-glutamyl phosphate(3-) + H+ + NADPH  (cytosol)
   Genes: 930944.6.2795.peg
   MetaNetX MNXR571

9. Arginase, EC 3.5.3.1
   L-arginine + H2O => Ornithine + Urea  (cytosol)
   Genes: Y11_RS05610
   Rhea 20572; KEGG R00551; MetaNetX MNXR95945

10. L-Glutamate 5-Semialdehyde Dehydratase (Spontaneous)
   L-Glutamate 5-semialdehyde => 1-Pyrroline-5-carboxylate + H2O + H+  (cytosol)
   Rhea 28237; KEGG R03314; MetaNetX MNXR99897

Subsystem: Urea cycle